Path2Models BMID000000141881: Tryptophan metabolism
Organism: Brucella abortus biovar 1 (strain 9-941)
12 reactions and 20 genes.
The model assigns no subsystems; reactions are grouped by the KEGG pathway of their KEGG reaction, so a group may be only a fragment of its pathway. Arrows are two-way because the pipeline did not curate directions.

reaction | equation | compartment | EC | gene rule | PMID
MNXR1863_i: (S)-3-Hydroxybutanoyl-CoA hydro-lyase | H2O + crotonoyl-CoA(4-) ⇌ (S)-3-hydroxybutanoyl-CoA(4-) | intracellular | 4.2.1.-, 4.2.1.116, 4.2.1.17, 4.2.1.55 | BruAb1_2157 or BruAb2_0439 or MetaCyc_GJC2_2071_MONOMER | -
MNXR2899_i: (S)-3-Hydroxybutanoyl-CoA:NAD+ oxidoreductase | H(+) + NADH(2-) + acetoacetyl-CoA(4-) ⇌ (S)-3-hydroxybutanoyl-CoA(4-) + NAD(+) | intracellular | 1.1.1.157, 1.1.1.211, 1.1.1.35 | BruAb2_0439 or BruAb1_1945 or BruAb2_1026 | -
MNXR103_i: 2-oxoadipate dehydrogenase complex | CoA + 2-oxoadipate(2-) + NAD(+) ⇌ NADH(2-) + CO(2) + glutaryl-CoA(5-) | intracellular | 1.2.1.52, 1.2.4.2, 1.8.1.4, 2.3.1.61 | BruAb1_1899 | -
MNXR58248_i: Glutaryl-CoA:(acceptor) 2,3-oxidoreductase (decarboxylating) | CO(2) + crotonoyl-CoA(4-) + a reduced electron-transfer flavoprotein ⇌ Electron-transferring flavoprotein + glutaryl-CoA(5-) | intracellular | 1.3.8.6, 1.3.99.7 | BruAb1_1091 | -
MNXR7538_i: L-tryptophan:oxygen 2-oxidoreductase (decarboxylating) | dioxygen + L-tryptophan zwitterion ⇌ CO(2) + H2O + indole-3-acetamide | intracellular | 1.13.12.3 | - | -
MNXR55042_i: Indole-3-acetamide amidohydrolase | H2O + indole-3-acetamide ⇌ NH4(+) + indole-3-acetate | intracellular | 3.5.1.4 | BruAb2_0098 or BruAb2_1042 or MetaCyc_GJC2_2307_MONOMER or MetaCyc_GJC2_3264_MONOMER or MetaCyc_GJC2_601_MONOMER | -
MNXR654_i: Indole-3-acetaldehyde:NAD+ oxidoreductase | H2O + indole-3-acetaldehyde + NAD(+) ⇌ 2 H(+) + NADH(2-) + indole-3-acetate | intracellular | 1.2.1.3 | BruAb1_0205 or BruAb2_0325 or BruAb2_0555 or BruAb2_0954 | -
MNXR275_i: 5-Hydroxyindoleacetaldehyde:NAD+ oxidoreductase | 2 H(+) + NADH(2-) + (5-hydroxyindol-3-yl)acetate ⇌ (5-hydroxyindol-3-yl)acetaldehyde + H2O + NAD(+) | intracellular | 1.2.1.3 | BruAb1_0205 or BruAb2_0325 or BruAb2_0555 or BruAb2_0954 | -
MNXR274_i: 5-hydroxyindoleacetaldehyde:oxygen oxidoreductase | H(+) + (5-hydroxyindol-3-yl)acetate + hydrogen peroxide ⇌ (5-hydroxyindol-3-yl)acetaldehyde + H2O + dioxygen | intracellular | 1.2.3.1 | BruAb1_0205 or BruAb2_0325 or BruAb2_0555 or BruAb2_0954 | -
MNXR46091_i: R02670 | 2 H(+) + 2 hydrogen peroxide + 2 superoxide + Cinnavalininate ⇌ 2 3-hydroxyanthranilate + 4 dioxygen | intracellular | 1.11.1.21, 1.11.1.6 | BruAb2_0827 | -
MNXR15529_i: Indole-3-acetamide hydro-lyase | indole-3-acetamide ⇌ indole-3-acetonitrile + H2O | intracellular | 4.2.1.84 | - | -
MNXR341_i: Acetyl-CoA:acetyl-CoA C-acetyltransferase | CoA + acetoacetyl-CoA(4-) ⇌ 2 acetyl-CoA(4-) | intracellular | 2.3.1.16, 2.3.1.9 | BruAb1_1756 or BruAb2_0438 or BruAb2_0774 | -